One subsystem of MGYG000317366.gff (ParkinsonLab/ChickenGIT_modeling), a genome-scale metabolic model of an organism or community that the file does not name: 9 reactions and 1 gene.

1. (3R)-3-Hydroxyacyl-CoA:NADP+ oxidoreductase, EC 1.1.1.36
   NADP + (R)-3-Hydroxyacyl-CoA <=> H+ + NADPH + 3-Oxoacyl-CoA  (cytosol)
   Genes: MGYG000317366_28_11663_12394

2. 3_Hydroxybutyryl_CoA_reductase, EC 1.1.1.36
   NAD + M_3_Hydroxybutyryl_CoA <=> 2 H+ + NADH + Acetoacetyl-CoA  (cytosol)
   Genes: MGYG000317366_28_11663_12394

3. (R)-3-Hydroxybutanoyl-CoA:NADP+ oxidoreductase, EC 1.1.1.36
   H+ + NADPH + Acetoacetyl-CoA => NADP + (R)-3-Hydroxybutanoyl-CoA  (cytosol)
   Genes: MGYG000317366_28_11663_12394

4. (S)-3-Hydroxybutanoyl-CoA:NADP+ oxidoreductase, EC 1.1.1.36
   2 H+ + NADPH + Acetoacetyl-CoA => NADP + 3-Hydroxybutanoyl-CoA  (cytosol)
   Genes: MGYG000317366_28_11663_12394

5. (3R)-3-Hydroxyacyl-CoA:NADP+ oxidoreductase, EC 1.1.1.36
   H+ + NADPH + 3-Oxodecanoyl-CoA <=> NADP + (R)-Hydroxydecanoyl-CoA  (cytosol)
   Genes: MGYG000317366_28_11663_12394

6. (R)-Hydroxyacyl-CoA:NADP oxidoreductase, EC 1.1.1.36
   H+ + NADPH + 3-Oxododecanoyl-CoA <=> NADP + (R)-3-Hydroxydodecanoyl-CoA  (cytosol)
   Genes: MGYG000317366_28_11663_12394

7. (3R)-3-Hydroxyacyl-CoA:NADP+ oxidoreductase, EC 1.1.1.36
   H+ + NADPH + 3-Oxotetradecanoyl-CoA <=> NADP + (R)-3-hydroxytetradecanoyl-coa  (cytosol)
   Genes: MGYG000317366_28_11663_12394

8. (3R)-3-Hydroxyacyl-CoA:NADP+ oxidoreductase, EC 1.1.1.36
   H+ + NADPH + 3-Oxohexanoyl-CoA <=> NADP + (R)-Hydroxyhexanoyl-CoA  (cytosol)
   Genes: MGYG000317366_28_11663_12394

9. (3R)-3-Hydroxyacyl-CoA:NADP+ oxidoreductase, EC 1.1.1.36
   H+ + NADPH + 3-Oxooctanoyl-CoA <=> NADP + (R)-Hydroxyoctanoyl-CoA  (cytosol)
   Genes: MGYG000317366_28_11663_12394

Subsystem: PWY-8425